One subsystem of Gut microbiome atlas model msp_1125, a genome-scale metabolic model of Eggerthella sp. CAG:368 (metagenomic species pangenome msp_1125): 6 reactions.
The model file names no subsystems; reactions are grouped by the subsystem or pathway that their identifiers have in BiGG, VMH, KEGG or MetaCyc, so a group may be only a fragment of its pathway.

1. beta-D-Glucoside glucohydrolase, EC 3.2.1.21
   H2O + CELB -> 2 beta-D-Glucose  (cytosol)

2. alpha-D-Glucoside glucohydrolase, EC 3.2.1.20
   H2O + Maltose -> 2 D-Glucose  (cytosol)

3. 1,4-beta-D-Glucan glucohydrolase, EC 3.2.1.74, 3.2.1.21
   H2O + CELB -> 2 D-Glucose  (cytosol)

4. ATP:alpha-D-glucose-1-phosphate adenyltransferase, EC 2.7.7.27
   ATP + Glucose-1-phosphate <-> PPi + ADPglucose  (cytosol)

5. Sucrose 6-phosphate fructohydrolase, EC 3.2.1.26
   H2O + 6-Phosphosucrose -> D-glucose-6-phosphate + D-Fructose  (cytosol)

6. D-Glucoside glucohydrolase, EC 3.2.1.21
   H2O + D-Glucoside -> D-Glucose + ROH  (cytosol)

Subsystem: Starch and sucrose metabolism